KBase model GCF_000190575.1: Riboflavin metabolism
Organism: Phocaeicola salanitronis DSM 18170
9 reactions and 6 genes.
The model file names no subsystems; reactions are grouped by the subsystem or pathway that their identifiers have in BiGG, VMH, KEGG or MetaCyc, so a group may be only a fragment of its pathway.

1. D-ribulose 5-phosphate formate-lyase (L-3,4-dihydroxybutan-2-one 4-phosphate-forming), EC 4.1.99.12
   D-Ribulose5-phosphate → Formate + H+ + 3-4-dihydroxy-2-butanone4-phosphate  (cytosol)
   Genes: BACSA_RS16585

2. 5-amino-6-(D-ribitylamino)uracil butanedionetransferase, EC 2.5.1.78
   4--1-D-Ribitylamino-5-aminouracil + 3-4-dihydroxy-2-butanone4-phosphate ⇌ 2 H2O + Phosphate + H+ + 6-7-Dimethyl-8--1-D-ribityllumazine  (cytosol)
   Genes: BACSA_RS00480

3. 6,7-Dimethyl-8-(1-D-ribityl)lumazine:6,7-dimethyl-8-(1-D-ribityl)lumazine 2,3-butanediyltransferase, EC 2.5.1.9
   H+ + 2 6-7-Dimethyl-8--1-D-ribityllumazine → Riboflavin + 4--1-D-Ribitylamino-5-aminouracil  (cytosol)
   Genes: BACSA_RS17840

4. ATP:riboflavin 5'-phosphotransferase, EC 2.7.1.26
   ATP + Riboflavin ⇌ ADP + FMN + H+  (cytosol)
   Genes: BACSA_RS10650

5. ATP:FMN adenylyltransferase, EC 2.7.7.2
   ATP + FMN → PPi + FAD  (cytosol)
   Genes: BACSA_RS10650

6. GTP 7,8-8,9-dihydrolase (diphosphate-forming), EC 3.5.4.25
   3 H2O + GTP → PPi + Formate + 3 H+ + 2,5-Diamino-6-(5'-phosphoribosylamino)-4-pyrimidineone  (cytosol)
   Genes: BACSA_RS16585

7. 2,5-Diamino-6-hydroxy-4-(5-phosphoribosylamino)-pyrimidine 2-aminohydrolase, EC 3.5.4.26
   H2O + H+ + 2,5-Diamino-6-(5'-phosphoribosylamino)-4-pyrimidineone → NH3 + 5-Amino-6--5-phosphoribosylaminouracil  (cytosol)
   Genes: BACSA_RS10430 and BACSA_RS16825

8. 5-amino-6-(5-phosphoribitylamino)uracil:NADP+ 1'-oxidoreductase, EC 1.1.1.193
   NADP + 5-Amino-6--5-phosphoribitylaminouracil ⇌ NADPH + H+ + 5-Amino-6--5-phosphoribosylaminouracil  (cytosol)
   Genes: BACSA_RS10430 and BACSA_RS16825

9. pyrimidine phosphatase, EC 3.1.3.-, 3.1.3.104
   H2O + 5-Amino-6--5-phosphoribitylaminouracil → Phosphate + 4--1-D-Ribitylamino-5-aminouracil  (cytosol)